Cardiolipin Biosynthesis CL(8:0/8:0/i-12:0/25:0) (SMP0288722)

Organism: Homo sapiens
Category: Metabolic

Summary:
Cardiolipin (CL) is an important component of the inner mitochondrial membrane where it constitutes about 20% of the total lipid composition. It is essential for the optimal function of numerous enzymes that are involved in mitochondrial energy metabolism (Wikipedia). Cardiolipin biosynthesis occurs mainly in the mitochondria, but there also exists an alternative synthesis route for CDP-diacylglycerol that takes place in the endoplasmic reticulum. This second route may supplement this pathway. All membrane-localized enzymes are coloured dark green in the image. First, dihydroxyacetone phosphate (or glycerone phosphate) from glycolysis is used by the cytosolic enzyme glycerol-3-phosphate dehydrogenase [NAD(+)] to synthesize sn-glycerol 3-phosphate. Second, the mitochondrial outer membrane enzyme glycerol-3-phosphate acyltransferase esterifies an acyl-group to the sn-1 position of sn-glycerol 3-phosphate to form 1-acyl-sn-glycerol 3-phosphate (lysophosphatidic acid or LPA). Third, the enzyme 1-acyl-sn-glycerol-3-phosphate acyltransferase converts LPA into phosphatidic acid (PA or 1,2-diacyl-sn-glycerol 3-phosphate) by esterifying an acyl-group to the sn-2 position of the glycerol backbone. PA is then transferred to the inner mitochondrial membrane to continue cardiolipin synthesis. Fourth, magnesium-dependent phosphatidate cytidylyltransferase catalyzes the conversion of PA into CDP-diacylglycerol. Fifth, CDP-diacylglycerol--glycerol-3-phosphate 3-phosphatidyltransferase synthesizes phosphatidylglycerophosphate (PGP). Sixth, phosphatidylglycerophosphatase and protein-tyrosine phosphatase dephosphorylates PGP to form phosphatidylglycerol (PG). Last, cardiolipin synthase catalyzes the synthesis of cardiolipin by transferring a phosphatidyl group from a second CDP-diacylglycerol to PG. It requires a divalent metal cation cofactor.

Proteins:
Glycerol-3-phosphate dehydrogenase [NAD(+)], cytoplasmic (GPD1, P21695); 1-Acyl-sn-glycerol-3-phosphate acyltransferase epsilon (AGPAT5, Q9NUQ2); Phosphatidate cytidylyltransferase 2 (CDS2, O95674); CDP-diacylglycerol--glycerol-3-phosphate 3-phosphatidyltransferase, mitochondrial (PGS1, Q32NB8); Phosphatidylglycerophosphatase and protein-tyrosine phosphatase 1 (PTPMT1, Q8WUK0); Cardiolipin synthase (CRLS1, Q9UJA2); Glycerol-3-phosphate acyltransferase

Genes in the diagram:
GPAM

Metabolites:
Coenzyme A; Cytidine monophosphate; Cytidine triphosphate; Dihydroxyacetone phosphate; Glycerol 3-phosphate; Hydrogen Ion; LysoPA(8:0/0:0); NAD; NADH; Octanoyl-CoA; PA(8:0/8:0); PG(16:0/16:0); Phosphate; Pyrophosphate; Water

Reactions among these elements:
1. Dihydroxyacetone phosphate + NADH => Glycerol 3-phosphate + NAD; catalyst: Glycerol-3-phosphate dehydrogenase [NAD(+)], cytoplasmic (GPD1)
2. Octanoyl-CoA + Glycerol 3-phosphate => Coenzyme A + LysoPA(8:0/0:0); catalyst: Glycerol-3-phosphate acyltransferase (GPAM)
3. LysoPA(8:0/0:0) + Octanoyl-CoA => Coenzyme A + PA(8:0/8:0); catalyst: 1-Acyl-sn-glycerol-3-phosphate acyltransferase epsilon

References:
PMID 16678169, PMID 21173190, PMID 22409430, PMID 16460752, PMID 24549054, PMID 7772607, PMID 14702039, PMID 17974005